A KEGG organism pathway
Organism: Cimex lectularius (bed bug) (Eukaryotes > Animals > Insects > other Insecta) (part 2 of 9)
Genes are placed on KEGG's reference pathway by orthology. The organism may not use every step.

## Reaction sequence 6
1. beta-D-Glucose 6-phosphate <=> D-Glucono-1,5-lactone 6-phosphate. beta-D-Glucose 6-phosphate + NADP+ <=> D-Glucono-1,5-lactone 6-phosphate + NADPH + H+ (R02736, EC 1.1.1.363, 1.1.1.49). Catalysed by glucose-6-phosphate 1-dehydrogenase: Zw (106665348). Alternatively: beta-D-Glucose 6-phosphate + NAD+ <=> D-Glucono-1,5-lactone 6-phosphate + NADH + H+ (R10907, EC 1.1.1.363). Catalysed by glucose-6-phosphate 1-dehydrogenase: Zw.
2. D-Glucono-1,5-lactone 6-phosphate <=> 6-Phospho-D-gluconate. D-Glucono-1,5-lactone 6-phosphate + H2O <=> 6-Phospho-D-gluconate (R02035, EC 3.1.1.31). Catalysed by 6-phosphogluconolactonase: 106673917.
3. 6-Phospho-D-gluconate <=> D-Ribulose 5-phosphate. 6-Phospho-D-gluconate + NADP+ <=> D-Ribulose 5-phosphate + CO2 + NADPH + H+ (R01528, EC 1.1.1.44). Catalysed by 6-phosphogluconate dehydrogenase: Pgd (106670775). Alternatively: 6-Phospho-D-gluconate + NAD+ <=> D-Ribulose 5-phosphate + CO2 + NADH + H+ (R10221, EC 1.1.1.343). Catalysed by 6-phosphogluconate dehydrogenase: Pgd.
4. D-Ribulose 5-phosphate <=> D-Xylulose 5-phosphate (R01529, EC 5.1.3.1). Catalysed by ribulose-phosphate 3-epimerase: Rpe (106664655).
5. From the product of step 3: D-Ribulose 5-phosphate <=> D-Ribose 5-phosphate. D-Ribose 5-phosphate <=> D-Ribulose 5-phosphate (R01056, EC 5.3.1.6). Catalysed by ribose 5-phosphate isomerase A: Rpi (106662004).
6. D-Ribose 5-phosphate + D-Xylulose 5-phosphate <=> Sedoheptulose 7-phosphate + D-Glyceraldehyde 3-phosphate. Sedoheptulose 7-phosphate + D-Glyceraldehyde 3-phosphate <=> D-Ribose 5-phosphate + D-Xylulose 5-phosphate (R01641, EC 2.2.1.1). Catalysed by transketolase: 106664740.
7. Sedoheptulose 7-phosphate + D-Glyceraldehyde 3-phosphate <=> D-Erythrose 4-phosphate + D-Fructose 6-phosphate (R08575, EC 2.2.1.2). Catalysed by transaldolase: Taldo (106669215).
8. D-Erythrose 4-phosphate + D-Xylulose 5-phosphate <=> D-Fructose 6-phosphate + D-Glyceraldehyde 3-phosphate. D-Fructose 6-phosphate + D-Glyceraldehyde 3-phosphate <=> D-Erythrose 4-phosphate + D-Xylulose 5-phosphate (R01067, EC 2.2.1.1). Catalysed by transketolase: 106664740.
9. D-Fructose 6-phosphate <=> alpha-D-Glucose 6-phosphate. alpha-D-Glucose 6-phosphate <=> D-Fructose 6-phosphate (R13199, EC 5.3.1.9). Catalysed by glucose-6-phosphate isomerase: Pgi (106672041).
10. alpha-D-Glucose 6-phosphate <=> beta-D-Glucose 6-phosphate (R02739, EC 5.1.3.15, 5.3.1.9). Catalysed by glucose-6-phosphate 1-epimerase: 106670716; glucose-6-phosphate isomerase: Pgi.

## Reaction sequence 7
1. alpha-D-Glucose <=> alpha-D-Glucose 6-phosphate. ATP + alpha-D-Glucose <=> ADP + alpha-D-Glucose 6-phosphate (R01786, EC 2.7.1.1). Catalysed by hexokinase: Hex-A (106661784). Alternatively: alpha-D-Glucose + ADP <=> alpha-D-Glucose 6-phosphate + AMP (R09085, EC 2.7.1.147). Catalysed by ADP-dependent glucokinase: 106661214.
2. alpha-D-Glucose 6-phosphate <=> D-Fructose 6-phosphate. Reaction R13199 (Pgi), as in step 9 of reaction sequence 6.
3. D-Fructose 6-phosphate <=> D-Fructose 1,6-bisphosphate. ATP + D-Fructose 6-phosphate <=> ADP + D-Fructose 1,6-bisphosphate (R00756, EC 2.7.1.11). Catalysed by 6-phosphofructokinase 1: Pfk (106665081).
4. D-Fructose 1,6-bisphosphate <=> Glycerone phosphate + D-Glyceraldehyde 3-phosphate (R01068, EC 4.1.2.13). Catalysed by fructose-bisphosphate aldolase, class I: 106673814, Ald1 (106673874).
5. Glycerone phosphate <=> D-Glyceraldehyde 3-phosphate. D-Glyceraldehyde 3-phosphate <=> Glycerone phosphate (R01015, EC 5.3.1.1). Catalysed by triosephosphate isomerase (TIM): 106667403, 106670385.
6. D-Glyceraldehyde 3-phosphate <=> 3-Phospho-D-glyceroyl phosphate. D-Glyceraldehyde 3-phosphate + Orthophosphate + NAD+ <=> 3-Phospho-D-glyceroyl phosphate + NADH + H+ (R01061, EC 1.2.1.12). Catalysed by glyceraldehyde 3-phosphate dehydrogenase (phosphorylating): 106662283.
7. 3-Phospho-D-glyceroyl phosphate <=> 3-Phospho-D-glycerate. ATP + 3-Phospho-D-glycerate <=> ADP + 3-Phospho-D-glyceroyl phosphate (R01512, EC 2.7.2.3). Catalysed by phosphoglycerate kinase: Pgk (106669220).
8. 3-Phospho-D-glycerate <=> 2-Phospho-D-glycerate. 2-Phospho-D-glycerate <=> 3-Phospho-D-glycerate (R01518, EC 5.4.2.11). Catalysed by 2,3-bisphosphoglycerate-dependent phosphoglycerate mutase: 106673445.
9. 2-Phospho-D-glycerate <=> Phosphoenolpyruvate. 2-Phospho-D-glycerate <=> Phosphoenolpyruvate + H2O (R00658, EC 4.2.1.11). Catalysed by enolase 1/2/3: Eno (106662117).
10. Phosphoenolpyruvate <=> Pyruvate. ATP + Pyruvate <=> ADP + Phosphoenolpyruvate (R00200, EC 2.7.1.40). Catalysed by pyruvate kinase: 106664288, 106669456.

## Reaction sequence 8 (genes listed for only part of it)
1. 5-Phospho-alpha-D-ribose 1-diphosphate + L-Glutamine <=> 5-Phosphoribosylamine. 5-Phosphoribosylamine + Diphosphate + L-Glutamate <=> L-Glutamine + 5-Phospho-alpha-D-ribose 1-diphosphate + H2O (R01072, EC 2.4.2.14). Catalysed by amidophosphoribosyltransferase: 106667501, 112127281.
2. 5-Phosphoribosylamine <=> 5'-Phosphoribosylglycinamide. ATP + 5-Phosphoribosylamine + Glycine <=> ADP + Orthophosphate + 5'-Phosphoribosylglycinamide (R04144, EC 6.3.4.13). Catalysed by phosphoribosylamine--glycine ligase / phosphoribosylglycinamide formyltransferase / phosphoribosylformylglycinamidine cyclo-ligase: Gart (106662492).
3. 5'-Phosphoribosylglycinamide <=> 5'-Phosphoribosyl-N-formylglycinamide. 10-Formyltetrahydrofolate + 5'-Phosphoribosylglycinamide <=> Tetrahydrofolate + 5'-Phosphoribosyl-N-formylglycinamide (R04325, EC 2.1.2.2). Catalysed by phosphoribosylamine--glycine ligase / phosphoribosylglycinamide formyltransferase / phosphoribosylformylglycinamidine cyclo-ligase: Gart.
4. 5'-Phosphoribosyl-N-formylglycinamide <=> 2-(Formamido)-N1-(5'-phosphoribosyl)acetamidine. ATP + 5'-Phosphoribosyl-N-formylglycinamide + L-Glutamine + H2O <=> ADP + Orthophosphate + 2-(Formamido)-N1-(5'-phosphoribosyl)acetamidine + L-Glutamate (R04463, EC 6.3.5.3). Catalysed by phosphoribosylformylglycinamidine synthase: Pfas (106671231).
5. 2-(Formamido)-N1-(5'-phosphoribosyl)acetamidine <=> Aminoimidazole ribotide. ATP + 2-(Formamido)-N1-(5'-phosphoribosyl)acetamidine <=> ADP + Orthophosphate + Aminoimidazole ribotide (R04208, EC 6.3.3.1). Catalysed by phosphoribosylamine--glycine ligase / phosphoribosylglycinamide formyltransferase / phosphoribosylformylglycinamidine cyclo-ligase: Gart.
6. Aminoimidazole ribotide <=> 5-Carboxyamino-1-(5-phospho-D-ribosyl)imidazole. Reaction R07404. No gene is listed for this step.
7. 5-Carboxyamino-1-(5-phospho-D-ribosyl)imidazole <=> 1-(5-Phospho-D-ribosyl)-5-amino-4-imidazolecarboxylate. Reaction R07405. No gene is listed for this step.
  Alternative to steps 6-7: Aminoimidazole ribotide <=> 1-(5-Phospho-D-ribosyl)-5-amino-4-imidazolecarboxylate. 1-(5-Phospho-D-ribosyl)-5-amino-4-imidazolecarboxylate <=> Aminoimidazole ribotide + CO2 (R04209, EC 4.1.1.21). Catalysed by phosphoribosylaminoimidazole carboxylase / phosphoribosylaminoimidazole-succinocarboxamide synthase: Paics (106673658).
8. 1-(5-Phospho-D-ribosyl)-5-amino-4-imidazolecarboxylate <=> 1-(5'-Phosphoribosyl)-5-amino-4-(N-succinocarboxamide)-imidazole. ATP + 1-(5-Phospho-D-ribosyl)-5-amino-4-imidazolecarboxylate + L-Aspartate <=> ADP + Orthophosphate + 1-(5'-Phosphoribosyl)-5-amino-4-(N-succinocarboxamide)-imidazole (R04591, EC 6.3.2.6). Catalysed by phosphoribosylaminoimidazole carboxylase / phosphoribosylaminoimidazole-succinocarboxamide synthase: Paics.
9. 1-(5'-Phosphoribosyl)-5-amino-4-(N-succinocarboxamide)-imidazole <=> 1-(5'-Phosphoribosyl)-5-amino-4-imidazolecarboxamide. 1-(5'-Phosphoribosyl)-5-amino-4-(N-succinocarboxamide)-imidazole <=> Fumarate + 1-(5'-Phosphoribosyl)-5-amino-4-imidazolecarboxamide (R04559, EC 4.3.2.2). Catalysed by adenylosuccinate lyase: Adsl (106668410).
10. 1-(5'-Phosphoribosyl)-5-amino-4-imidazolecarboxamide <=> 1-(5'-Phosphoribosyl)-5-formamido-4-imidazolecarboxamide. 10-Formyltetrahydrofolate + 1-(5'-Phosphoribosyl)-5-amino-4-imidazolecarboxamide <=> Tetrahydrofolate + 1-(5'-Phosphoribosyl)-5-formamido-4-imidazolecarboxamide (R04560, EC 2.1.2.3). Catalysed by phosphoribosylaminoimidazolecarboxamide formyltransferase / IMP cyclohydrolase: 106663705.
11. 1-(5'-Phosphoribosyl)-5-formamido-4-imidazolecarboxamide <=> IMP. IMP + H2O <=> 1-(5'-Phosphoribosyl)-5-formamido-4-imidazolecarboxamide (R01127, EC 3.5.4.10). Catalysed by phosphoribosylaminoimidazolecarboxamide formyltransferase / IMP cyclohydrolase: 106663705.

## Reaction sequence 9
1. L-Leucine <=> 4-Methyl-2-oxopentanoate. L-Leucine + 2-Oxoglutarate <=> 4-Methyl-2-oxopentanoate + L-Glutamate (R01090, EC 2.6.1.42). Catalysed by branched-chain amino acid aminotransferase: Bcat (106673166).
2. 4-Methyl-2-oxopentanoate + Enzyme N6-(lipoyl)lysine => [Dihydrolipoyllysine-residue (2-methylpropanoyl)transferase] S-(3-methylbutanoyl)dihydrolipoyllysine. 4-Methyl-2-oxopentanoate + Thiamin diphosphate <=> 3-Methyl-1-hydroxybutyl-ThPP + CO2 (R07601, EC 1.2.4.4). Catalysed by 2-oxoisovalerate dehydrogenase E1 component subunit alpha: BckdhA (106667514); 2-oxoisovalerate dehydrogenase E1 component subunit beta: BckdhB (106665018). Then: 3-Methyl-1-hydroxybutyl-ThPP + Enzyme N6-(lipoyl)lysine <=> [Dihydrolipoyllysine-residue (2-methylpropanoyl)transferase] S-(3-methylbutanoyl)dihydrolipoyllysine + Thiamin diphosphate (R07602, EC 1.2.4.4). Catalysed by 2-oxoisovalerate dehydrogenase E1 component subunit alpha: BckdhA; 2-oxoisovalerate dehydrogenase E1 component subunit beta: BckdhB.
3. [Dihydrolipoyllysine-residue (2-methylpropanoyl)transferase] S-(3-methylbutanoyl)dihydrolipoyllysine <=> 3-Methylbutanoyl-CoA + Enzyme N6-(dihydrolipoyl)lysine. 3-Methylbutanoyl-CoA + Enzyme N6-(dihydrolipoyl)lysine <=> CoA + [Dihydrolipoyllysine-residue (2-methylpropanoyl)transferase] S-(3-methylbutanoyl)dihydrolipoyllysine (R04097, EC 2.3.1.168). Catalysed by 2-oxoisovalerate dehydrogenase E2 component (dihydrolipoyl transacylase): Dbct (106667959).
4. Enzyme N6-(dihydrolipoyl)lysine <=> Enzyme N6-(lipoyl)lysine. Reaction R07618 (106671912), as in step 6 of reaction sequence 5.
5. From the product of step 3: 3-Methylbutanoyl-CoA <=> 3-Methylcrotonyl-CoA. 3-Methylbutanoyl-CoA + FAD <=> 3-Methylcrotonyl-CoA + FADH2 (R04095, EC 1.3.8.4, 1.3.8.7). Catalysed by acyl-CoA dehydrogenase: Mcad; isovaleryl-CoA dehydrogenase: 106667629.
6. 3-Methylcrotonyl-CoA <=> 3-Methylglutaconyl-CoA. ATP + 3-Methylcrotonyl-CoA + HCO3- <=> ADP + Orthophosphate + 3-Methylglutaconyl-CoA (R04138, EC 6.4.1.4). Catalysed by 3-methylcrotonyl-CoA carboxylase alpha subunit: Mccc1 (106668034); 3-methylcrotonyl-CoA carboxylase beta subunit: Mccc2 (106664593).
7. 3-Methylglutaconyl-CoA <=> (S)-3-Hydroxy-3-methylglutaryl-CoA. (S)-3-Hydroxy-3-methylglutaryl-CoA <=> 3-Methylglutaconyl-CoA + H2O (R02085, EC 4.2.1.18). Catalysed by methylglutaconyl-CoA hydratase: 106665613.
8. (S)-3-Hydroxy-3-methylglutaryl-CoA <=> Acetoacetate. (S)-3-Hydroxy-3-methylglutaryl-CoA <=> Acetyl-CoA + Acetoacetate (R01360, EC 4.1.3.4). Catalysed by hydroxymethylglutaryl-CoA lyase: 106660933.

## Reaction sequence 10
1. Oxaloacetate <=> Phosphoenolpyruvate. GTP + Oxaloacetate <=> GDP + Phosphoenolpyruvate + CO2 (R00431, EC 4.1.1.32). Catalysed by phosphoenolpyruvate carboxykinase (GTP): 106664890. Alternatively: ITP + Oxaloacetate <=> IDP + Phosphoenolpyruvate + CO2 (R00726, EC 4.1.1.32). Catalysed by phosphoenolpyruvate carboxykinase (GTP): 106664890.
2. Phosphoenolpyruvate <=> 2-Phospho-D-glycerate. Reaction R00658 (Eno), as in step 9 of reaction sequence 7.
3. 2-Phospho-D-glycerate <=> 3-Phospho-D-glycerate. Reaction R01518 (106673445), as in step 8 of reaction sequence 7.
4. 3-Phospho-D-glycerate <=> 3-Phospho-D-glyceroyl phosphate. Reaction R01512 (Pgk), as in step 7 of reaction sequence 7.
5. 3-Phospho-D-glyceroyl phosphate <=> D-Glyceraldehyde 3-phosphate. Reaction R01061 (106662283), as in step 6 of reaction sequence 7.
6. D-Glyceraldehyde 3-phosphate <=> Glycerone phosphate. Reaction R01015 (106667403, 106670385), as in step 5 of reaction sequence 7.
7. Glycerone phosphate + D-Glyceraldehyde 3-phosphate <=> D-Fructose 1,6-bisphosphate. Reaction R01068 (106673814, Ald1), as in step 4 of reaction sequence 7.
8. D-Fructose 1,6-bisphosphate <=> D-Fructose 6-phosphate. D-Fructose 1,6-bisphosphate + H2O <=> D-Fructose 6-phosphate + Orthophosphate (R00762, EC 3.1.3.11). Catalysed by fructose-1,6-bisphosphatase I: 106667717, 106667719, 106667720, 106667721, fbp (106667722).

## Reaction sequence 11
1. ADP <=> dADP. dADP + Thioredoxin disulfide + H2O <=> Thioredoxin + ADP (R02017, EC 1.17.4.1). Catalysed by ribonucleoside-diphosphate reductase subunit M1: RnrL (106672623); ribonucleoside-diphosphate reductase subunit M2: RnrS (106663235).
2. dADP <=> dATP. ATP + dADP <=> ADP + dATP (R01137, EC 2.7.4.6). Catalysed by nucleoside-diphosphate kinase: nmdyn-D6 (106660973), awd (106662865), nmdyn-D7 (106670340); adenylate/nucleoside-diphosphate kinase: 106668320.
3. New starting compound: GDP <=> dGDP. dGDP + Thioredoxin disulfide + H2O <=> GDP + Thioredoxin (R02019, EC 1.17.4.1). Catalysed by ribonucleoside-diphosphate reductase subunit M1: RnrL; ribonucleoside-diphosphate reductase subunit M2: RnrS.
4. dGDP <=> dGTP. ATP + dGDP <=> ADP + dGTP (R01857, EC 2.7.4.6). Catalysed by nucleoside-diphosphate kinase: nmdyn-D6, awd, nmdyn-D7; adenylate/nucleoside-diphosphate kinase: 106668320.
5. New starting compound: CDP <=> dCDP. dCDP + Thioredoxin disulfide + H2O <=> Thioredoxin + CDP (R02024, EC 1.17.4.1). Catalysed by ribonucleoside-diphosphate reductase subunit M1: RnrL; ribonucleoside-diphosphate reductase subunit M2: RnrS.
6. dCDP <=> dCTP. ATP + dCDP <=> ADP + dCTP (R02326, EC 2.7.4.6). Catalysed by nucleoside-diphosphate kinase: nmdyn-D6, awd, nmdyn-D7; adenylate/nucleoside-diphosphate kinase: 106668320.
7. New starting compound: UDP <=> dUDP. dUDP + Thioredoxin disulfide + H2O <=> Thioredoxin + UDP (R02018, EC 1.17.4.1). Catalysed by ribonucleoside-diphosphate reductase subunit M1: RnrL; ribonucleoside-diphosphate reductase subunit M2: RnrS.
8. dUDP <=> dUTP. ATP + dUDP <=> ADP + dUTP (R02331, EC 2.7.4.6). Catalysed by nucleoside-diphosphate kinase: nmdyn-D6, awd, nmdyn-D7; adenylate/nucleoside-diphosphate kinase: 106668320.

## Reaction sequence 12 (genes listed for only part of it)
1. UDP-glucose <=> UDP-glucuronate. UDP-glucose + H2O + 2 NAD+ <=> UDP-glucuronate + 2 NADH + 2 H+ (R00286, EC 1.1.1.22). Catalysed by UDPglucose 6-dehydrogenase: sgl (106663394).
2. UDP-glucuronate <=> beta-D-Glucuronoside. UDP-glucuronate + ROH <=> UDP + beta-D-Glucuronoside (R01383, EC 2.4.1.17). Catalysed by glucuronosyltransferase: 106667555, 106669680, 112126170.
3. beta-D-Glucuronoside <=> D-Glucuronate. H2O + beta-D-Glucuronoside <=> D-Glucuronate + Alcohol (R01478, EC 3.2.1.31). Catalysed by beta-glucuronidase: 106664249, 106669413.
4. D-Glucuronate <=> L-Gulonate. L-Gulonate + NADP+ <=> D-Glucuronate + NADPH + H+ (R01481, EC 1.1.1.2). Catalysed by alcohol dehydrogenase (NADP+): 106666255, 106673346.
5. L-Gulonate <=> 3-Dehydro-L-gulonate. L-Gulonate + NAD+ <=> 3-Dehydro-L-gulonate + NADH + H+ (R02640, EC 1.1.1.45). Catalysed by L-gulonate 3-dehydrogenase: Had1 (106668054).
6. 3-Dehydro-L-gulonate <=> L-Xylulose. Reaction R01905. No gene is listed for this step.
7. L-Xylulose <=> Xylitol. Xylitol + NADP+ <=> L-Xylulose + NADPH + H+ (R01904, EC 1.1.1.10). Catalysed by L-xylulose reductase: 106668260.
8. Xylitol <=> D-Xylulose. Xylitol + NAD+ <=> D-Xylulose + NADH + H+ (R01896, EC 1.1.1.14). Catalysed by L-iditol 2-dehydrogenase: 106667074.
9. D-Xylulose <=> D-Xylulose 5-phosphate. ATP + D-Xylulose <=> ADP + D-Xylulose 5-phosphate (R01639, EC 2.7.1.17). Catalysed by xylulokinase: 106664398.

## Reaction sequence 13 (genes listed for only part of it)
1. Heparan sulfate <=> (GlcA)2 (GlcN)1 (GlcNAc)1 (LIdoA)1 (S)4. Heparan sulfate + H2O <=> Heparan sulfate + G13034 (R07811, EC 3.2.1.166). Catalysed by heparanase: 106664391.
2. (GlcA)2 (GlcN)1 (GlcNAc)1 (LIdoA)1 (S)4 <=> (GlcA)2 (GlcN)1 (GlcNAc)1 (LIdoA)1 (S)3. G13034 + H2O <=> G13035 + Sulfate (R07812, EC 3.1.6.13). Catalysed by iduronate 2-sulfatase: Ids (106670417).
3. (GlcA)2 (GlcN)1 (GlcNAc)1 (LIdoA)1 (S)3 <=> (GlcA)2 (GlcN)1 (GlcNAc)1 (S)3. G13035 + H2O <=> G13036 + L-Iduronic acid (R07813, EC 3.2.1.76). Catalysed by L-iduronidase: 106672237.
4. (GlcA)2 (GlcN)1 (GlcNAc)1 (S)3 <=> (GlcA)2 (GlcN)1 (GlcNAc)1 (S)2. G13036 + H2O <=> G13037 + Sulfate (R07814, EC 3.10.1.1). Catalysed by N-sulfoglucosamine sulfohydrolase: Sgsh (106663397).
5. (GlcA)2 (GlcN)1 (GlcNAc)1 (S)2 <=> (GlcA)2 (GlcNAc)2 (S)2. Acetyl-CoA + G13037 <=> CoA + G13038 (R07815, EC 2.3.1.78). Catalysed by heparan-alpha-glucosaminide N-acetyltransferase: 106663961, 106664032.
6. (GlcA)2 (GlcNAc)2 (S)2 <=> (GlcA)2 (GlcNAc)1 (S)2. G13038 + H2O <=> G13039 + N-Acetyl-D-glucosamine (R07816, EC 3.2.1.50). Catalysed by alpha-N-acetylglucosaminidase: Naglu (106664991).
7. (GlcA)2 (GlcNAc)1 (S)2 <=> (GlcA)2 (GlcNAc)1 (S)1. Reaction R07817. No gene is listed for this step.
8. (GlcA)2 (GlcNAc)1 (S)1 <=> (GlcA)1 (GlcNAc)1 (S)1. G13040 + H2O <=> G09660 + D-Glucuronate (R07818, EC 3.2.1.31). Catalysed by beta-glucuronidase: 106664249, 106669413.
9. (GlcA)1 (GlcNAc)1 (S)1 <=> (GlcA)1 (GlcNAc)1. G09660 + H2O <=> G02632 + Sulfate (R07819, EC 3.1.6.14). Catalysed by N-acetylglucosamine-6-sulfatase: 106664737.

## Reaction sequence 14
1. (6Z,9Z,12Z,15Z,18Z,21Z)-Tetracosahexaenoyl-CoA => (2E,6Z,9Z,12Z,15Z,18Z,21Z)-Tetracosaheptaenoyl-CoA. (6Z,9Z,12Z,15Z,18Z,21Z)-Tetracosahexaenoyl-CoA + Oxygen <=> (2E,6Z,9Z,12Z,15Z,18Z,21Z)-Tetracosaheptaenoyl-CoA + Hydrogen peroxide (R07934, EC 1.3.3.6). Catalysed by acyl-CoA oxidase: ACOX1, 106662401, 106664194, 106674244.
2. (2E,6Z,9Z,12Z,15Z,18Z,21Z)-Tetracosaheptaenoyl-CoA => (3R,6Z,9Z,12Z,15Z,18Z,21Z)-3-Hydroxytetracosahexaenoyl-CoA. (3R,6Z,9Z,12Z,15Z,18Z,21Z)-3-Hydroxytetracosahexaenoyl-CoA <=> (2E,6Z,9Z,12Z,15Z,18Z,21Z)-Tetracosaheptaenoyl-CoA + H2O (R07935, EC 4.2.1.119). Catalysed by (3R)-3-hydroxyacyl-CoA dehydrogenase / 3a,7a,12a-trihydroxy-5b-cholest-24-enoyl-CoA hydratase / enoyl-CoA hydratase 2: 106670504.
3. (3R,6Z,9Z,12Z,15Z,18Z,21Z)-3-Hydroxytetracosahexaenoyl-CoA => (6Z,9Z,12Z,15Z,18Z,21Z)-3-Oxotetracosahexaenoyl-CoA. (3R,6Z,9Z,12Z,15Z,18Z,21Z)-3-Hydroxytetracosahexaenoyl-CoA + NAD+ <=> (6Z,9Z,12Z,15Z,18Z,21Z)-3-Oxotetracosahexaenoyl-CoA + NADH + H+ (R07936, EC 1.1.1.-). Catalysed by (3R)-3-hydroxyacyl-CoA dehydrogenase / 3a,7a,12a-trihydroxy-5b-cholest-24-enoyl-CoA hydratase / enoyl-CoA hydratase 2: 106670504.
4. (6Z,9Z,12Z,15Z,18Z,21Z)-3-Oxotetracosahexaenoyl-CoA => (4Z,7Z,10Z,13Z,16Z,19Z)-Docosahexaenoyl-CoA. (4Z,7Z,10Z,13Z,16Z,19Z)-Docosahexaenoyl-CoA + Acetyl-CoA <=> CoA + (6Z,9Z,12Z,15Z,18Z,21Z)-3-Oxotetracosahexaenoyl-CoA (R07937, EC 2.3.1.176). Catalysed by sterol carrier protein 2: ScpX (106670708).
5. New starting compound: (6Z,9Z,12Z,15Z,18Z)-Tetracosapentaenoyl-CoA => (2E,6Z,9Z,12Z,15Z,18Z)-Tetracosahexaenoyl-CoA. (6Z,9Z,12Z,15Z,18Z)-Tetracosapentaenoyl-CoA + Oxygen <=> (2E,6Z,9Z,12Z,15Z,18Z)-Tetracosahexaenoyl-CoA + Hydrogen peroxide (R07950, EC 1.3.3.6). Catalysed by acyl-CoA oxidase: ACOX1, 106662401, 106664194, 106674244.
6. (2E,6Z,9Z,12Z,15Z,18Z)-Tetracosahexaenoyl-CoA => (3R,6Z,9Z,12Z,15Z,18Z)-3-Hydroxytetracosapentaenoyl-CoA. (3R,6Z,9Z,12Z,15Z,18Z)-3-Hydroxytetracosapentaenoyl-CoA <=> (2E,6Z,9Z,12Z,15Z,18Z)-Tetracosahexaenoyl-CoA + H2O (R07951, EC 4.2.1.119). Catalysed by (3R)-3-hydroxyacyl-CoA dehydrogenase / 3a,7a,12a-trihydroxy-5b-cholest-24-enoyl-CoA hydratase / enoyl-CoA hydratase 2: 106670504.
7. (3R,6Z,9Z,12Z,15Z,18Z)-3-Hydroxytetracosapentaenoyl-CoA => (6Z,9Z,12Z,15Z,18Z)-3-Oxotetracosapentaenoyl-CoA. (3R,6Z,9Z,12Z,15Z,18Z)-3-Hydroxytetracosapentaenoyl-CoA + NAD+ <=> (6Z,9Z,12Z,15Z,18Z)-3-Oxotetracosapentaenoyl-CoA + NADH + H+ (R07952, EC 1.1.1.-). Catalysed by (3R)-3-hydroxyacyl-CoA dehydrogenase / 3a,7a,12a-trihydroxy-5b-cholest-24-enoyl-CoA hydratase / enoyl-CoA hydratase 2: 106670504.
8. (6Z,9Z,12Z,15Z,18Z)-3-Oxotetracosapentaenoyl-CoA => (4Z,7Z,10Z,13Z,16Z)-Docosapentaenoyl-CoA. (4Z,7Z,10Z,13Z,16Z)-Docosapentaenoyl-CoA + Acetyl-CoA <=> CoA + (6Z,9Z,12Z,15Z,18Z)-3-Oxotetracosapentaenoyl-CoA (R07953, EC 2.3.1.176). Catalysed by sterol carrier protein 2: ScpX.

## Reaction sequence 15
1. Glycine <=> 5-Aminolevulinate. Succinyl-CoA + Glycine <=> 5-Aminolevulinate + CoA + CO2 (R00830, EC 2.3.1.37). Catalysed by 5-aminolevulinate synthase: 106664900, Alas (106670938).
2. 5-Aminolevulinate <=> Porphobilinogen. 2 5-Aminolevulinate <=> Porphobilinogen + 2 H2O (R00036, EC 4.2.1.24). Catalysed by porphobilinogen synthase: 106667593.
3. Porphobilinogen <=> Hydroxymethylbilane. 4 Porphobilinogen + H2O <=> Hydroxymethylbilane + 4 Ammonia (R00084, EC 2.5.1.61). Catalysed by hydroxymethylbilane synthase: l(3)02640 (106665678).
4. Hydroxymethylbilane <=> Uroporphyrinogen III. Hydroxymethylbilane <=> Uroporphyrinogen III + H2O (R03165, EC 4.2.1.75). Catalysed by uroporphyrinogen-III synthase: Uros1 (106662206).
5. Uroporphyrinogen III <=> Coproporphyrinogen III. Uroporphyrinogen III <=> Coproporphyrinogen III + 4 CO2 (R03197, EC 4.1.1.37). Catalysed by uroporphyrinogen decarboxylase: Urod (106666467).
6. Coproporphyrinogen III <=> Protoporphyrinogen IX. Coproporphyrinogen III + Oxygen <=> Protoporphyrinogen IX + 2 CO2 + 2 H2O (R03220, EC 1.3.3.3). Catalysed by coproporphyrinogen III oxidase: Coprox (106672483).
7. Protoporphyrinogen IX <=> Protoporphyrin. Protoporphyrinogen IX + 3 Oxygen <=> Protoporphyrin + 3 Hydrogen peroxide (R03222, EC 1.3.3.4). Catalysed by protoporphyrinogen/coproporphyrinogen III oxidase: Ppox (106672769).
8. Protoporphyrin <=> Heme. Protoporphyrin + Fe2+ <=> Heme + 2 H+ (R00310, EC 4.98.1.1). Catalysed by protoporphyrin/coproporphyrin ferrochelatase: FeCH (106661986).

## Reaction sequence 16 (genes listed for only part of it)
1. AMP <=> IMP. AMP + H2O <=> IMP + Ammonia (R00181, EC 3.5.4.6). Catalysed by AMP deaminase: 106664718, 106664876.
2. IMP <=> Inosine. IMP + H2O <=> Inosine + Orthophosphate (R01126, EC 3.1.3.5). Catalysed by 5'-nucleotidase: 106662621, Nt5b (106673437); 5'-nucleotidase: 106662735, 106662736.
3. From the substrate of step 1: AMP <=> Adenosine. AMP + H2O <=> Adenosine + Orthophosphate (R00183, EC 3.1.3.5). Catalysed by 5'-nucleotidase: 106662621, Nt5b; 5'-nucleotidase: 106662735, 106662736.
4. Adenosine <=> Inosine. Reaction R01560. No gene is listed for this step.
5. Inosine <=> Hypoxanthine. Inosine + Orthophosphate <=> Hypoxanthine + alpha-D-Ribose 1-phosphate (R01863, EC 2.4.2.1). Catalysed by purine-nucleoside phosphorylase: 106671151.
6. Hypoxanthine <=> Xanthine. Hypoxanthine + NAD+ + H2O <=> Xanthine + NADH + H+ (R01768, EC 1.17.1.4). Catalysed by xanthine dehydrogenase/oxidase: 106667598, 106667714, 106667742, 106669696, 106669697. Alternatively: Hypoxanthine + Oxygen + H2O <=> Xanthine + Hydrogen peroxide (R01769, EC 1.17.3.2). Catalysed by xanthine dehydrogenase/oxidase: 106667598, 106667714, 106667742, 106669696, 106669697.
7. Xanthine <=> Urate. Xanthine + NAD+ + H2O <=> Urate + NADH + H+ (R02103, EC 1.17.1.4). Catalysed by xanthine dehydrogenase/oxidase: 106667598, 106667714, 106667742, 106669696, 106669697. Alternatively: Xanthine + H2O + Oxygen <=> Urate + Hydrogen peroxide (R02107, EC 1.17.3.2). Catalysed by xanthine dehydrogenase/oxidase: 106667598, 106667714, 106667742, 106669696, 106669697.

## Reaction sequence 17
1. Acetyl-CoA <=> Acetoacetyl-CoA. Reaction R00238 (Acat1, Acat2, yip2, Mtpbeta), as in step 28 of reaction sequence 2.
2. Acetoacetyl-CoA + Acetyl-CoA <=> (S)-3-Hydroxy-3-methylglutaryl-CoA. (S)-3-Hydroxy-3-methylglutaryl-CoA + CoA <=> Acetyl-CoA + H2O + Acetoacetyl-CoA (R01978, EC 2.3.3.10). Catalysed by hydroxymethylglutaryl-CoA synthase: 106663707.
3. (S)-3-Hydroxy-3-methylglutaryl-CoA <=> (R)-Mevalonate. (R)-Mevalonate + CoA + 2 NADP+ <=> (S)-3-Hydroxy-3-methylglutaryl-CoA + 2 NADPH + 2 H+ (R02082, EC 1.1.1.34). Catalysed by hydroxymethylglutaryl-CoA reductase (NADPH): 106662464, 106665424.
4. (R)-Mevalonate <=> (R)-5-Phosphomevalonate. ATP + (R)-Mevalonate <=> ADP + (R)-5-Phosphomevalonate (R02245, EC 2.7.1.36). Catalysed by mevalonate kinase: 106665044.
5. (R)-5-Phosphomevalonate <=> (R)-5-Diphosphomevalonate. ATP + (R)-5-Phosphomevalonate <=> ADP + (R)-5-Diphosphomevalonate (R03245, EC 2.7.4.2). Catalysed by phosphomevalonate kinase: 106669373.
6. (R)-5-Diphosphomevalonate <=> Isopentenyl diphosphate. ATP + (R)-5-Diphosphomevalonate <=> ADP + Orthophosphate + Isopentenyl diphosphate + CO2 (R01121, EC 4.1.1.33). Catalysed by diphosphomevalonate decarboxylase: Mvd (106669788).
7. Isopentenyl diphosphate <=> Dimethylallyl diphosphate (R01123, EC 5.3.3.2). Catalysed by isopentenyl-diphosphate Delta-isomerase: Idi (106661987).

## Reaction sequence 18
1. Uracil <=> 5,6-Dihydrouracil. 5,6-Dihydrouracil + NADP+ <=> Uracil + NADPH + H+ (R00978, EC 1.3.1.2). Catalysed by dihydropyrimidine dehydrogenase (NADP+): su(r) (106664100).
2. 5,6-Dihydrouracil <=> 3-Ureidopropionate. 5,6-Dihydrouracil + H2O <=> 3-Ureidopropionate (R02269, EC 3.5.2.2). Catalysed by dihydropyrimidinase: 106665352, 106672539.
3. 3-Ureidopropionate <=> beta-Alanine. 3-Ureidopropionate + H2O <=> beta-Alanine + CO2 + Ammonia (R00905, EC 3.5.1.6). Catalysed by beta-ureidopropionase: 106661894.
4. New starting compound: Thymine <=> (R)-5,6-Dihydrothymine. (R)-5,6-Dihydrothymine + NADP+ <=> Thymine + NADPH + H+ (R01415, EC 1.3.1.2). Catalysed by dihydropyrimidine dehydrogenase (NADP+): su(r).
5. (R)-5,6-Dihydrothymine <=> (R)-3-Ureidoisobutyrate. (R)-5,6-Dihydrothymine + H2O <=> (R)-3-Ureidoisobutyrate (R03055, EC 3.5.2.2). Catalysed by dihydropyrimidinase: 106665352, 106672539.
6. (R)-3-Ureidoisobutyrate <=> (R)-3-Amino-2-methylpropanoate. (R)-3-Ureidoisobutyrate + H2O <=> (R)-3-Amino-2-methylpropanoate + CO2 + Ammonia (R04666, EC 3.5.1.6). Catalysed by beta-ureidopropionase: 106661894.

## Reaction sequence 19
1. GTP <=> Formamidopyrimidine nucleoside triphosphate. GTP + H2O <=> Formamidopyrimidine nucleoside triphosphate (R00428, EC 3.5.4.16). Catalysed by GTP cyclohydrolase IA: Pu (106665720).
2. Formamidopyrimidine nucleoside triphosphate <=> 2,5-Diaminopyrimidine nucleoside triphosphate. Formamidopyrimidine nucleoside triphosphate + H2O <=> 2,5-Diaminopyrimidine nucleoside triphosphate + Formate (R05046, EC 3.5.4.16). Catalysed by GTP cyclohydrolase IA: Pu.
3. 2,5-Diaminopyrimidine nucleoside triphosphate <=> 2,5-Diamino-6-(5'-triphosphoryl-3',4'-trihydroxy-2'-oxopentyl)-amino-4-oxopyrimidine (R05048, EC 3.5.4.16). Catalysed by GTP cyclohydrolase IA: Pu.
4. 2,5-Diamino-6-(5'-triphosphoryl-3',4'-trihydroxy-2'-oxopentyl)-amino-4-oxopyrimidine <=> 7,8-Dihydroneopterin 3'-triphosphate. 7,8-Dihydroneopterin 3'-triphosphate + H2O <=> 2,5-Diamino-6-(5'-triphosphoryl-3',4'-trihydroxy-2'-oxopentyl)-amino-4-oxopyrimidine (R04639, EC 3.5.4.16). Catalysed by GTP cyclohydrolase IA: Pu.
5. 7,8-Dihydroneopterin 3'-triphosphate <=> 6-Pyruvoyltetrahydropterin. 7,8-Dihydroneopterin 3'-triphosphate <=> 6-Pyruvoyltetrahydropterin + Triphosphate (R04286, EC 4.2.3.12). Catalysed by 6-pyruvoyltetrahydropterin/6-carboxytetrahydropterin synthase: purple (106671259).
6. 6-Pyruvoyltetrahydropterin <=> Tetrahydrobiopterin. Tetrahydrobiopterin + 2 NADP+ <=> 6-Pyruvoyltetrahydropterin + 2 NADPH + 2 H+ (R08208, EC 1.1.1.153). Catalysed by sepiapterin reductase: Sptr (106663160).

## Reaction sequence 20
1. IMP <=> Xanthosine 5'-phosphate. IMP + NAD+ + H2O <=> Xanthosine 5'-phosphate + NADH + H+ (R01130, EC 1.1.1.205). Catalysed by IMP dehydrogenase: ras (106666608).
2. Xanthosine 5'-phosphate <=> GMP. ATP + Xanthosine 5'-phosphate + Ammonia <=> AMP + Diphosphate + GMP (R01230, EC 6.3.5.2). Catalysed by GMP synthase (glutamine-hydrolysing): bur (106668449). Alternatively: ATP + Xanthosine 5'-phosphate + L-Glutamine + H2O <=> AMP + Diphosphate + GMP + L-Glutamate (R01231, EC 6.3.5.2). Catalysed by GMP synthase (glutamine-hydrolysing): bur.
3. GMP <=> GDP. ATP + GMP <=> ADP + GDP (R00332, EC 2.7.4.8). Catalysed by guanylate kinase: 106667200.
4. GDP <=> GTP. ATP + GDP <=> ADP + GTP (R00330, EC 2.7.4.6). Catalysed by nucleoside-diphosphate kinase: nmdyn-D6, awd, nmdyn-D7; adenylate/nucleoside-diphosphate kinase: 106668320.

## Reaction sequence 21
1. UMP <=> UDP. ATP + UMP <=> ADP + UDP (R00158, EC 2.7.4.14). Catalysed by UMP-CMP kinase: Dak1 (106665041); UMP-CMP kinase 2, mitochondrial: 106663228.
2. UDP <=> UTP. ATP + UDP <=> ADP + UTP (R00156, EC 2.7.4.6). Catalysed by nucleoside-diphosphate kinase: nmdyn-D6, awd, nmdyn-D7; adenylate/nucleoside-diphosphate kinase: 106668320.
3. UTP <=> CTP. ATP + UTP + Ammonia <=> ADP + Orthophosphate + CTP (R00571, EC 6.3.4.2). Catalysed by CTP synthase: Ctps (106664294). Alternatively: ATP + UTP + L-Glutamine + H2O <=> ADP + Orthophosphate + CTP + L-Glutamate (R00573, EC 6.3.4.2). Catalysed by CTP synthase: Ctps.
4. CTP <=> CDP. ATP + CDP <=> ADP + CTP (R00570, EC 2.7.4.6). Catalysed by nucleoside-diphosphate kinase: nmdyn-D6, awd, nmdyn-D7; adenylate/nucleoside-diphosphate kinase: 106668320.

## Reaction sequence 22
1. Tetrahydrofolate <=> 5,10-Methylenetetrahydrofolate. 5,10-Methylenetetrahydrofolate + Glycine + H2O <=> Tetrahydrofolate + L-Serine (R00945, EC 2.1.2.1). Catalysed by glycine hydroxymethyltransferase: Shmt (106661863).
2. 5,10-Methylenetetrahydrofolate <=> 5,10-Methenyltetrahydrofolate. 5,10-Methylenetetrahydrofolate + NADP+ <=> 5,10-Methenyltetrahydrofolate + NADPH (R01220, EC 1.5.1.5). Catalysed by methylenetetrahydrofolate dehydrogenase (NADP+) / methenyltetrahydrofolate cyclohydrolase / formyltetrahydrofolate synthetase: pug (106671085). Alternatively: 5,10-Methylenetetrahydrofolate + NAD+ <=> 5,10-Methenyltetrahydrofolate + NADH (R01218, EC 1.5.1.15). Catalysed by methylenetetrahydrofolate dehydrogenase(NAD+) / 5,10-methenyltetrahydrofolate cyclohydrolase: Nmdmc (106660816).

The pathway described above: Metabolic pathways - Cimex lectularius (bed bug)
KEGG pathway clec01100
